One subsystem of RA7 (SystemsBioinformatics/pub-data), a genome-scale metabolic model of Pseudomonas putida KT2440: 6 reactions and 7 genes.

1. phosphoribosylanthranilate isomerase, EC 5.3.1.24
   N-(5-phosphoribosyl)-anthranilate => 1-(o-carboxyphenylamino)-1'-deoxyribulose 5'-phosphate  (system)
   Genes: PP_0422 or PP_1995

2. indole-3-glycerol phosphate synthase, EC 4.1.1.48
   1-(o-carboxyphenylamino)-1'-deoxyribulose 5'-phosphate + H+ => CO2 + (1S,2R)-1-C-(indol-3-yl)glycerol 3-phosphate + H2O  (system)
   Genes: PP_0422

3. ;indole-3-glycerol phosphate lyase;indoleglycerol phosphate aldolase;Indole-3-glycerol phosphate lyase, EC 4.1.2.8
   (1S,2R)-1-C-(indol-3-yl)glycerol 3-phosphate <=> D-glyceraldehyde 3-phosphate + indole  (system)
   Genes: PP_0082

4. tryptophan synthase;tryptophan synthase beta subunit dimer, EC 4.2.1.122
   indole + L-serine => L-tryptophan + H2O  (system)
   Genes: PP_0083

5. anthranilate phosphoribosyltransferase;anthranilate phosphoribosyl transferase, EC 2.4.2.18
   N-(5-phosphoribosyl)-anthranilate + diphosphate <=> anthranilate + 5-phospho-alpha-D-ribose 1-diphosphate  (system)
   Genes: PP_0421

6. anthranilate synthase, EC 4.1.3.27
   chorismate + L-glutamine <=> anthranilate + L-glutamate + H+ + pyruvate  (system)
   Genes: PP_0417 or PP_0420 or PP_0421

Subsystem: L-tryptophan biosynthesis